One subsystem of Generated from BioCyc Pathway/Genome Database (SystemsBioinformatics/pub-data), a genome-scale metabolic model of an organism or community that the file does not name: 3 reactions and 2 genes.
The model file names no subsystems; reactions are grouped by the subsystem or pathway that their identifiers have in BiGG, VMH, KEGG or MetaCyc, so a group may be only a fragment of its pathway.

reaction | equation | compartment | EC | gene rule | PMID
D-lactate dehydrogenase | (R)-lactate [CCO-IN] + a ubiquinone [CCO-CYTOSOL] → pyruvate [CCO-IN] + an ubiquinol [CCO-CYTOSOL] | several | 1.1.5.12 | - | -
S-(2-Hydroxyacyl)glutathione hydrolase | (R)-S-lactoylglutathione + H2O → (R)-lactate + glutathione + H+ | CCO-CYTOSOL | 3.1.2.6 | BP3213 | -
(R)-S-Lactoylglutathione methylglyoxal-lyase (isomerizing) | methylglyoxal + glutathione → (R)-S-lactoylglutathione | CCO-CYTOSOL | 4.4.1.5 | BP0038 | -

Genes: BP3213, BP0038

Subsystem: methylglyoxal degradation I